Phosphatidylcholine Biosynthesis PC(16:0/14:1(9Z)) (SMP0166425)

Organism: Rattus norvegicus
Category: Metabolite Pathway / Metabolic

Summary
Phosphatidylcholines (PC) are a class of phospholipids that incorporate a phosphocholine headgroup into a diacylglycerol backbone. They are the most abundant phospholipid in eukaryotic cell membranes and has both structural and signalling roles. In eukaryotes, there exist two phosphatidylcholine biosynthesis pathways: the Kennedy pathway and the methylation pathway. The Kennedy pathway begins with the direct phosphorylation of free choline into phosphocholine followed by conversion into CDP-choline and subsequently phosphatidylcholine. It is the major synthesis route in animals. The methylation pathway involves the 3 successive methylations of phosphatidylethanolamine to form phosphatidylcholine. The first reaction of the Kennedy pathway involves the cytosol-localized enzyme choline/ethanolamine kinase catalyzing the conversion of choline into phosphocholine. Second, choline-phosphate cytidylyltransferase, localized to the endoplasmic reticulum membrane, catalyzes the conversion of phosphocholine to CDP-choline. Last, choline/ethanolaminephosphotransferase catalyzes phosphatidylcholine biosynthesis from CDP-choline. It requires either magnesium or manganese ions as cofactors. A parallel Kennedy pathway forms phosphatidylethanolamine from ethanolamine - the only difference being a different enzyme, ethanolamine-phosphate cytidylyltransferase, catalyzing the second step. Phosphatidylethanolamine is also synthesized from phosphatidylserine in the mitochondrial membrane by phosphatidylserine decarboxylase. Phosphatidylethanolamine funnels into the methylation pathway in which phosphatidylethanolamine N-methyltransferase (PEMT) then catalyzes three sequential N-methylation steps to convert phosphatidylethanolamine to phosphatidylcholine. PEMT uses S-adenosyl-L-methionine as a methyl donor.

Reactions among these elements
1. Ethanolamine + Adenosine triphosphate => O-Phosphoethanolamine + Adenosine diphosphate + Hydrogen Ion; catalysed by Choline/ethanolamine kinase (Chka)
2. Cytidine triphosphate + O-Phosphoethanolamine => Pyrophosphate + CDP-ethanolamine; catalysed by Ethanolamine-phosphate cytidylyltransferase (Pcyt2)
3. CDP-ethanolamine + DG(16:0/14:1(9Z)/0:0) => Cytidine monophosphate + PE(16:0/14:1(9Z)); catalysed by Choline/ethanolaminephosphotransferase
4. S-Adenosylmethionine + PE(16:0/14:1(9Z)) => S-Adenosylhomocysteine + PE-NMe(16:0/14:1(9Z)); catalysed by Phosphatidylethanolamine N-methyltransferase
5. PE-NMe(16:0/14:1(9Z)) + S-Adenosylmethionine => PE-NMe2(16:0/14:1(9Z)) + S-Adenosylhomocysteine; catalysed by Phosphatidylethanolamine N-methyltransferase
6. S-Adenosylmethionine + PE-NMe2(16:0/14:1(9Z)) => S-Adenosylhomocysteine + PC(16:0/14:1(9Z)); catalysed by Phosphatidylethanolamine N-methyltransferase
7. Choline + Adenosine triphosphate => Phosphorylcholine + Adenosine diphosphate; catalysed by Choline/ethanolamine kinase (Chka)
8. Phosphorylcholine + Cytidine triphosphate + Hydrogen Ion => CDP-Choline + Pyrophosphate; catalysed by Choline-phosphate cytidylyltransferase (Pcyt1a)
9. CDP-Choline + DG(16:0/14:1(9Z)/0:0) => Cytidine monophosphate + Hydrogen Ion + PC(16:0/14:1(9Z)); catalysed by Choline/ethanolaminephosphotransferase
10. Phosphorylcholine => CDP-Choline; catalysed by Choline-phosphate cytidylyltransferase A (Pcyt2)
11. PS(16:0/14:1(9Z)) => PE(16:0/14:1(9Z)) + Carbon dioxide; catalysed by Phosphatidylserine decarboxylase

Proteins
Ethanolamine-phosphate cytidylyltransferase (Pcyt2, Q6AZ30); Ethanolamine-phosphate cytidylyltransferase (Pcyt2, O88637); Phosphatidylethanolamine N-methyltransferase (Pemt, Q08388); Phosphatidylethanolamine N-methyltransferase (Pemt, Q5BK89); Choline-phosphate cytidylyltransferase; Choline/ethanolamine kinase; Choline/EthanolaminePhosphoTransferase

Genes in the diagram
Pcyt1b, Etnk2, Selenoi, Pisd

Metabolites
Adenosine diphosphate; Adenosine triphosphate; Carbon dioxide; CDP-Choline; CDP-ethanolamine; Choline; Cytidine monophosphate; Cytidine triphosphate; DG(16:0/14:1(9Z)/0:0); Ethanolamine; Hydrogen Ion; O-Phosphoethanolamine; PC(16:0/14:1(9Z)); PE(16:0/14:1(9Z)); PE-NMe(16:0/14:1(9Z)); PE-NMe2(16:0/14:1(9Z)); Phosphorylcholine; PS(16:0/14:1(9Z)); Pyrophosphate; S-Adenosylhomocysteine; S-Adenosylmethionine

References
PMID 10493918, PMID 15489334, PMID 22673903, PMID 15057822, PMID 15632090